One subsystem of EMBL GEMs Lachnospira multipara ATCC 19207, a genome-scale metabolic model of Lachnospira multipara ATCC 19207: 3 reactions.
The model file names no subsystems; reactions are grouped by the subsystem or pathway that their identifiers have in BiGG, VMH, KEGG or MetaCyc, so a group may be only a fragment of its pathway.

1. Stearoyl CoA desaturase  n C180CoA   n C181CoA, EC 1.14.19.1
   H+ + NADPH + O2 + Stearoyl-CoA (n-C18:0CoA) -> 2 H2O + NADP+ + Octadecenoyl-CoA (n-C18:1CoA)  (cytosol)

2. FAO10
   ATP + 9 CoA + 7 FAD + 8 H2O + 8 NAD+ + Octadecenoate (n-C18:1) -> 9 Acetyl-CoA + AMP + 7 FADH2 + 8 H+ + 8 NADH + Diphosphate  (cytosol)

3. Fatty acid oxidation (n-C16:0)
   ATP + 8 CoA + 7 FAD + 7 H2O + Hexadecanoate (n-C16:0) + 7 NAD+ -> 8 Acetyl-CoA + AMP + 7 FADH2 + 7 H+ + 7 NADH + Diphosphate  (cytosol)

Subsystem: Fatty Acid Metabolism